Cardiolipin Biosynthesis CL(a-13:0/a-15:0/i-22:0/i-18:0) (SMP0044265, PW045169)

Organism: Homo sapiens
Category: Disease

Description:
Cardiolipin (CL) is an important component of the inner mitochondrial membrane where it constitutes about 20% of the total lipid composition. It is essential for the optimal function of numerous enzymes that are involved in mitochondrial energy metabolism. (Wikipedia) Cardiolipin biosynthesis occurs mainly in the mitochondria, but there also exists an alternative synthesis route for CDP-diacylglycerol that takes place in the endoplasmic reticulum. This second route may supplement this pathway. All membrane-localized enzymes are coloured dark green in the image. First, dihydroxyacetone phosphate (or glycerone phosphate) from glycolysis is used by the cytosolic enzyme glycerol-3-phosphate dehydrogenase [NAD(+)] to synthesize sn-glycerol 3-phosphate. Second, the mitochondrial outer membrane enzyme glycerol-3-phosphate acyltransferase esterifies an acyl-group to the sn-1 position of sn-glycerol 3-phosphate to form 1-acyl-sn-glycerol 3-phosphate (lysophosphatidic acid or LPA). Third, the enzyme 1-acyl-sn-glycerol-3-phosphate acyltransferase converts LPA into phosphatidic acid (PA or 1,2-diacyl-sn-glycerol 3-phosphate) by esterifying an acyl-group to the sn-2 position of the glycerol backbone. PA is then transferred to the inner mitochondrial membrane to continue cardiolipin synthesis. Fourth, magnesium-dependent phosphatidate cytidylyltransferase catalyzes the conversion of PA into CDP-diacylglycerol. Fifth, CDP-diacylglycerol--glycerol-3-phosphate 3-phosphatidyltransferase synthesizes phosphatidylglycerophosphate (PGP). Sixth, phosphatidylglycerophosphatase and protein-tyrosine phosphatase dephosphorylates PGP to form phosphatidylglycerol (PG). Last, cardiolipin synthase catalyzes the synthesis of cardiolipin by transferring a phosphatidyl group from a second CDP-diacylglycerol to PG. It requires a divalent metal cation cofactor. Newly synthesized cardiolipins undergo remodeling, a process carried out by the enzyme tafazzin. A mutated tafazzin gene disrupts this post-synthetic remodeling and causes Barth syndrome (BTHS), an X-linked human disease (PMID: 16973164). BTHS patients seem to lack acyl specificity and consequently, many potential cardiolipin species can exist (PMID: 16226238).

Reactions:
1. NADH + Dihydroxyacetone phosphate + Hydrogen Ion => NAD + Glycerol 3-phosphate; catalysed by Glycerol-3-phosphate dehydrogenase [NAD(+)], cytoplasmic (GPD1)
2. Anteisotridecanoyl-CoA + Glycerol 3-phosphate => Coenzyme A + LPA(a-13:0/0:0); catalysed by Glycerol-3-phosphate acyltransferase 1, mitochondrial (GPAM)
3. Anteisopentadecanoyl-CoA + LPA(a-13:0/0:0) => Coenzyme A + PA(a-13:0/a-15:0); catalysed by 1-acyl-sn-glycerol-3-phosphate acyltransferase epsilon (AGPAT5)
4. Cytidine triphosphate + PA(a-13:0/a-15:0) => CDP-DG(a-13:0/a-15:0) + Pyrophosphate; catalysed by Phosphatidate cytidylyltransferase 2 (CDS2); EC 2.7.7.41
5. CDP-DG(a-13:0/a-15:0) + Glycerol 3-phosphate => Cytidine monophosphate + PGP(a-13:0/a-15:0); catalysed by CDP-diacylglycerol--glycerol-3-phosphate 3-phosphatidyltransferase, mitochondrial (PGS1); EC 2.7.8.5
6. Water + PGP(a-13:0/a-15:0) => PG(a-13:0/a-15:0) + Phosphate; catalysed by Phosphatidylglycerophosphatase and protein-tyrosine phosphatase 1 (PTPMT1)
7. PG(a-13:0/a-15:0) + CDP-DG(i-22:0/i-18:0) => Cytidine monophosphate + CL(a-13:0/a-15:0/i-22:0/i-18:0); catalysed by Cardiolipin synthase (CRLS1)

Linked pathways:
Glycolysis via Dihydroxyacetone phosphate

Proteins:
Phosphatidate cytidylyltransferase 2 (CDS2, O95674); Cardiolipin synthase (CRLS1, Q9UJA2); CDP-diacylglycerol--glycerol-3-phosphate 3-phosphatidyltransferase, mitochondrial (PGS1, Q32NB8); Glycerol-3-phosphate acyltransferase 1, mitochondrial (GPAM, Q9HCL2); Glycerol-3-phosphate dehydrogenase [NAD(+)], cytoplasmic (GPD1, P21695); Phosphatidylglycerophosphatase and protein-tyrosine phosphatase 1 (PTPMT1, Q8WUK0); 1-acyl-sn-glycerol-3-phosphate acyltransferase epsilon (AGPAT5, Q9NUQ2)

Metabolites:
Anteisopentadecanoyl-CoA; Anteisotridecanoyl-CoA; CDP-DG(a-13:0/a-15:0); CDP-DG(i-22:0/i-18:0); CL(a-13:0/a-15:0/i-22:0/i-18:0); Coenzyme A; Cytidine monophosphate; Cytidine triphosphate; Dihydroxyacetone phosphate; Glycerol 3-phosphate; Hydrogen Ion; LPA(a-13:0/0:0); NAD; NADH; PA(a-13:0/a-15:0); PG(a-13:0/a-15:0); PGP(a-13:0/a-15:0); Phosphate; Pyrophosphate; Water

References:
PMID 16678169, PMID 21173190, PMID 22409430, PMID 18238778, PMID 16460752, PMID 24549054, PMID 7772607, PMID 14702039, PMID 17974005